AGORA2 Brevibacillus brevis NBRC 100599, a genome-scale metabolic model of Brevibacillus brevis NBRC 100599: subsystems with one or two reactions

Aminobenzoate degradation
1. 4 hydroxybenzoate carboxy lyase phenol forming (4HBZCL)
   4-hydroxybenzoate + proton <=> Carbon dioxide + Phenol  (cytosol)
   Genes: g.1051.peg.5069
2. 4-Nitrophenyl phosphate phosphohydrolase (4NTPPH2), EC 3.1.3.1, 3.1.3.2, 3.1.3.41
   4-nitrophenyl phosphate(2-) + Water => proton + hydrogenphosphate + 4-Hydroxynitrobenzene, p-Nitrophenol  (cytosol)
   Genes: g.1051.peg.1043 or g.1051.peg.4600 or g.1051.peg.274

Phosphonate and phosphinate metabolism
1. 2 aminoethylphosphonate pyruvate transaminase (AEPPT), EC 2.6.1.37
   (2-Aminoethyl)phosphonate + Pyruvate => L-alanine + Phosphonoacetaldehyde  (cytosol)
   Genes: g.1051.peg.3680

Oxidative phosphorylation
1. Cytochrome Cbb3 oxidase (Ubiquinol) (CCOuq), EC 1.10.3.10
   4 proton [cytosol] + 0.5 O2 [cytosol] + Ubiquinol-8 [cytosol] => Water [cytosol] + 4 proton [extracellular space] + Ubiquinone-8 [cytosol]
   Genes: 358681.3.4952_8.peg or 358681.3.4953_7.peg or 358681.3.4954_6.peg or 358681.3.4955_5.peg
2. Inorganic Diphosphatase (PPA), EC 3.6.1.1
   Water + Diphosphate => proton + 2 hydrogenphosphate  (cytosol)
   Genes: g.1051.peg.3773

Benzoate degradation
1. 4-carboxymuconolactone decarboxylase (CMLDC), EC 4.1.1.44
   2-Carboxy-2,5-dihydro-5-oxofuran-2-acetate + proton => 5-Oxo-4,5-dihydrofuran-2-acetate + Carbon dioxide  (cytosol)
   Genes: g.1051.peg.3412

Others
1. NG,NG-Dimethyl-L-arginine dimethylamidohydrolase (DMLARGAH), EC 3.5.3.18
   NG,NG-Dimethyl-L-arginine + Water <=> L-citrulline + Dimethylamine  (cytosol)
   Genes: g.1051.peg.5207 or g.1051.peg.4982

Nucleotide sugar metabolism
1. Glucose-1-Phosphate Thymidylyltransferase (G1PTT), EC 2.7.7.24
   dTTP + D-Glucose 1-phosphate + proton => dTDP-glucose(2-) + Diphosphate  (cytosol)
   Genes: g.1051.peg.1327

Heparan sulfate degradation
1. B-galactosidase (Lactulose) (GALASE_LACTL)
   Water + Lactulose => D-Fructose + D-Galactose  (cytosol)
   Genes: 358681.3.5741_12.peg

tRNA Charging
1. glutamyl-tRNA reductase (GLUTRR), EC 1.2.1.70
   L-Glutamyl-tRNA(Glu) + proton + Nicotinamide adenine dinucleotide phosphate - reduced => L-Glutamate 1-semialdehyde + Nicotinamide adenine dinucleotide phosphate + tRNA (Glu)  (cytosol)
   Genes: g.1051.peg.641
2. Glutamyl-tRNA synthetase (GLUTRS), EC 6.1.1.17
   ATP + L-glutamate + tRNA (Glu) => AMP + L-Glutamyl-tRNA(Glu) + Diphosphate  (cytosol)
   Genes: g.1051.peg.1466

Miscellaneous
1. Carboxylic Acid Dissociation (H2CO3D), EC 4.2.1.1
   Carbon dioxide + Water <=> proton + Bicarbonate  (cytosol)
   Genes: g.1051.peg.1388
2. Peroxidase (Multiple Substrates) (PRDX), EC 1.11.1.21, 1.11.1.6, 1.11.1.7
   Hydrogen peroxide + methanol => formaldehyde + 2 Water  (cytosol)
   Genes: (g.1051.peg.2508 or g.1051.peg.2171) or g.1051.peg.2508

Lipopolysaccharide biosynthesis
1. heptosyltransferase IV (LPS core synthesis) (HEPT4), EC 2.4.1.56
   ADP-L-glycero-D-manno-heptose + glucosyl-glucosyl-galactosyl-glucosyl-inner core oligosaccharide lipid A => ADP + core oligosaccharide lipid A + proton  (cytosol)
   Genes: g.1051.peg.2660
2. 3-deoxy-manno-octulosonate cytidylyltransferase (KDOCT2), EC 2.7.7.38
   CTP + 3-Deoxy-D-manno-2-octulosonate => CMP-3-deoxy-D-manno-octulosonate + Diphosphate  (cytosol)
   Genes: g.1051.peg.2178

Biosynthesis of siderophore group nonribosomal peptides
1. isochorismatase (ICHORT), EC 3.3.2.1
   Water + Isochorismate => 2,3-Dihydro-2,3-dihydroxybenzoate + Pyruvate  (cytosol)
   Genes: g.1051.peg.4641 or g.1051.peg.2843
2. Isochorismate pyruvate-lyase (salicylate-forming) (SALCS2), EC 4.1.99.-
   Isochorismate => Pyruvate + Salicylic acid, o-Hydroxybenzoic acid  (cytosol)
   Genes: g.1051.peg.1052

Squalene and cholesterol synthesis
1. Isopentenyl-Diphosphate D-Isomerase (IPDDI), EC 5.3.3.2
   Isopentenyl diphosphate <=> Dimethylallyl diphosphate  (cytosol)
   Genes: g.1051.peg.1672
2. Mevalonate Kinase (ATP) Cytosol (MEVK1c)
   ATP + (R)-mevalonate => (R)-5-phosphonatomevalonate(3-) + ADP + proton  (cytosol)
   Genes: g.1051.peg.4541

Taurine and hypotaurine metabolism
1. 3-Sulfoalanine Carboxy-Lyase (LCYSTCBOXL), EC 4.1.1.15, 4.1.1.29
   L-cysteate(1-) + proton => Carbon dioxide + Taurine  (cytosol)
   Genes: g.1051.peg.3401 or g.1051.peg.4171

Naphthalene degradation
1. Spore photoproduct lyase (EC 4.1.99.-) (NP2MSUCCS)
   2-Methylnaphthalene + Fumarate => Naphthyl-2-methyl-succinic acid  (cytosol)
   Genes: g.1051.peg.1052
2. Acetyl-CoA:acetoacetyl-CoA transferase, alpha subunit (EC 2.8.3.8) (SNCOAT), EC 2.8.3.-
   Naphthyl-2-methyl-succinic acid + Succinyl-CoA <=> Naphthyl-2-methyl-succinyl-CoA + Succinate  (cytosol)
   Genes: (g.1051.peg.1585 or g.1051.peg.1933) and g.1051.peg.1575

Aminophosphonate metabolism
1. phosphonoacetaldehyde hydrolase (PACTH), EC 3.11.1.1
   Water + Phosphonoacetaldehyde => Acetaldehyde + hydrogenphosphate  (cytosol)
   Genes: g.1051.peg.3439

Methane metabolism
1. (2R)-O-phospho-3-sulfolactate sulfo-lyase (PSLACL), EC 4.4.1.19
   (2R)-O-phospho-3-sulfolactic acid <=> proton + Phosphoenolpyruvate + Sulfite  (cytosol)
   Genes: g.1051.peg.1345

Vitamin A metabolism
1. Retinol Dehydrogenase (All-Trans) (RDH1), EC 1.1.1.1, 1.1.1.105
   Nicotinamide adenine dinucleotide + All-trans-Retinol <=> proton + Nicotinamide adenine dinucleotide - reduced + All-trans-Retinal  (cytosol)
   Genes: g.1051.peg.4271 or g.1051.peg.5299 or g.1051.peg.4958

Lipoate metabolism
1. RE1944 (RE1944C), EC 2.3.1.65
   ATP + Lipoate <=> lipoyl-AMP(1-) + Diphosphate  (cytosol)
   Genes: g.1051.peg.1824 or g.1051.peg.4224

Carbon fixation in photosynthetic organisms
1. Sedoheptulose 1,7-bisphosphate 1-phosphohydrolase (S17BPH)
   Water + Sedoheptulose 1,7-bisphosphate => hydrogenphosphate + Sedoheptulose 7-phosphate  (cytosol)
   Genes: g.1051.peg.3224

Steroid metabolism
1. Steryl-Sulfatase (STS1), EC 3.1.6.2
   3beta-hydroxyandrost-5-en-17-one 3-sulfate(1-) + Water => 3beta-hydroxyandrost-5-en-17-one + proton + sulfate  (cytosol)
   Genes: g.1051.peg.5433

Zeatin biosynthesis
1. Thiazole tautomerase (TenI) (THZT)
   2-[(2R,5Z)-2-Carboxy-4-methylthiazol-5(2H)-ylidene]ethyl phosphate <=> 4-Methyl-5-[2-(phosphonooxy)ethyl]-1,3-thiazole-2-carboxylate  (cytosol)
   Genes: 358681.3.3199_3.peg

CoA catabolism
1. ATP:Pantothenate 4-Phosphotransferase (r0679), EC 2.7.1.33
   N-[(R)-pantothenoyl]-L-cysteinate + ATP <=> N-((R)-4-Phosphopantothenoyl)-L-cysteine + ADP + proton  (cytosol)
   Genes: g.1051.peg.521

Bile acid synthesis
1. Alcohol Dehydrogenase Bile Acid Biosynthesis (r0739)
   Nicotinamide adenine dinucleotide + 5beta-cholestane-3alpha,7alpha,26-triol <=> proton + Nicotinamide adenine dinucleotide - reduced + 3alpha,7alpha-dihydroxy-5beta-cholestan-26-al  (cytosol)
   Genes: g.1051.peg.5299 or g.1051.peg.4271 or g.1051.peg.4958